Prokaryote_Universal (emmamglass/reconstructor): 1D-myo-inositol hexakisphosphate biosynthesis IV (Dictyostelium)
Organism: an organism or community that the file does not name
3 reactions.
The model file names no subsystems; reactions are grouped by the subsystem or pathway that their identifiers have in BiGG, VMH, KEGG or MetaCyc, so a group may be only a fragment of its pathway.

- ATP + Inositol 3-phosphate ⇌ ADP + H+ + 1D-myo-inositol (3,6)-bisphosphate in the cytosol. RXN-10982, no gene assigned.
- ATP + 1D-myo-inositol (3,6)-bisphosphate ⇌ ADP + H+ + 1D-myo-inositol (3,4,6)-trisphosphate in the cytosol. RXN-10983, no gene assigned.
- ATP + 1D-myo-inositol (3,4,6)-trisphosphate ⇌ ADP + H+ + Inositol 1,3,4,6-tetrakisphosphate in the cytosol. RXN-10984, no gene assigned.